Glycine, serine and threonine metabolism in an organism that the file does not name
Subsystem of halo_metacyc_kegg (Halo-GEM), a genome-scale metabolic model of an organism that the file does not name. It holds 7 reactions and 12 genes.

1. D-Glycerate:NAD+ 2-oxidoreductase, EC 1.1.1.26, 1.1.1.29, 1.1.1.81
   (R)-glycerate + NAD+ <-> NADH + hydroxypyruvate + H+  (system)
   Genes: TD01GL001884 or TD01GL002976 or TD01GL001618

2. L-Homoserine:NAD+ oxidoreductase, EC 1.1.1.3
   L-homoserine + NAD+ <-> L-aspartate 4-semialdehyde + NADH + H+  (system)
   Genes: TD01GL000469

3. dihydrolipoylprotein:NAD+ oxidoreductase, EC 1.8.1.4
   Dihydrolipoylprotein + NAD+ -> Lipoylprotein + NADH + H+  (system)
   Genes: TD01GL001060 or TD01GL000554

4. choline,reduced-ferredoxin:oxygen oxidoreductase, EC 1.14.15.7
   2 Reduced ferredoxin + choline + oxygen + 2 H+ -> betaine aldehyde + 2 Oxidized ferredoxin + 2 H2O  (system)
   Genes: TD01GL000421

5. p-Cumic alcohol:NADP+ oxidoreductase, EC 1.2.1.8
   betaine aldehyde + NADP+ + H2O <-> glycine betaine + NADPH + 2 H+  (system)
   Genes: TD01GL002122 or TD01GL003288

6. ectoine aminohydrolase, EC 3.5.4.44
   ectoine + H2O <-> N(alpha)-Acetyl-L-2,4-diaminobutyrate  (system)
   Genes: TD01GL002975 or TD01GL003381

7. N2-acetyl-L-2,4-diaminobutanoate amidohydrolase, EC 3.5.1.125
   N(alpha)-Acetyl-L-2,4-diaminobutyrate + H2O <-> acetate + L-2,4-diaminobutanoate  (system)
   Genes: TD01GL002974